phaeogem Phytophthora infestans: nucleoside and nucleotide degradation (archaea)
Organism: Phytophthora infestans
4 reactions and 12 genes.

1. Adenosine:orthophosphate ribosyltransferase (ADENPHOSPHOR-RXN)
   adenosine + phosphate <=> adenine + α-D-ribose-1-phosphate  (cytosol)
   Genes: PITG_16203T0 and PITG_17711T0

2. guanosine:orthophosphate ribosyltransferase (RXN0-5199)
   guanosine + phosphate <=> guanine + α-D-ribose-1-phosphate  (cytosol)
   Genes: PITG_16203T0 and PITG_17711T0

3. Uridine:orthophosphate ribosyltransferase (URPHOS-RXN)
   phosphate + uridine <=> α-D-ribose-1-phosphate + uracil  (cytosol)
   Genes: PITG_20559T0

4. ATP:cytidine 5'-phosphotransferase (CYTIKIN-RXN)
   cytidine + ATP => CMP + ADP + H+  (cytosol)
   Genes: (PITG_12121T0) or (PITG_03827T0) or (PITG_12840T0 and PITG_02692T0) or (PITG_10077T0) or (PITG_10882T0) or (PITG_02105T0) or (PITG_00695T0) or (PITG_11803T0)